Pathway: Propanoate metabolism - Brucella ceti TE10759-12
KEGG pathway bcet00640
Organism: Brucella ceti TE10759-12 (Prokaryotes > Bacteria > Alphaproteobacteria > Brucella)
The steps and any description are KEGG's general ones. This genome's genes are matched to them by orthology.
Only part of this genome's gene assignments is listed here.
Class: Metabolism > Carbohydrate metabolism

## Propanoyl-CoA metabolism, propanoyl-CoA => succinyl-CoA (module M00741, complete in this genome)
1. Propanoyl-CoA => (S)-Methylmalonyl-CoA. ATP + Propanoyl-CoA + HCO3- <=> ADP + Orthophosphate + (S)-Methylmalonyl-CoA (R01859, EC 6.4.1.3). Catalysed by propionyl-CoA carboxylase alpha subunit: V910_100802; propionyl-CoA carboxylase beta subunit: ppcB (V910_100803).
2. (S)-Methylmalonyl-CoA <=> (R)-Methylmalonyl-CoA. (R)-Methylmalonyl-CoA <=> (S)-Methylmalonyl-CoA (R02765, EC 5.1.99.1). Catalysed by methylmalonyl-CoA/ethylmalonyl-CoA epimerase: V910_101157.
3. (R)-Methylmalonyl-CoA <=> Succinyl-CoA (R00833, EC 5.4.99.2). Catalysed by methylmalonyl-CoA mutase: V910_100801.

## Further reactions
- Propanoyl-CoA <=> Propenoyl-CoA. Electron-transferring flavoprotein + Propanoyl-CoA <=> Reduced electron-transferring flavoprotein + Propenoyl-CoA (R04432, EC 1.3.8.1). Catalysed by butyryl-CoA dehydrogenase: V910_200792.
- Propenoyl-CoA <=> 3-Hydroxypropionyl-CoA. 3-Hydroxypropionyl-CoA <=> Propenoyl-CoA + H2O (R03045, EC 4.2.1.17). Catalysed by enoyl-CoA hydratase: V910_101964, V910_200208, V910_200986; 3-hydroxyacyl-CoA dehydrogenase / enoyl-CoA hydratase / 3-hydroxybutyryl-CoA epimerase: V910_200491.
- 3-Oxopropanoate => Acetyl-CoA. 3-Oxopropanoate + CoA + NAD+ <=> Acetyl-CoA + CO2 + NADH + H+ (R00705, EC 1.2.1.18, 1.2.1.27). Catalysed by malonate-semialdehyde dehydrogenase (acetylating) / methylmalonate-semialdehyde dehydrogenase: V910_100213.
- 3-Oxopropanoate => Acetyl-CoA. 3-Oxopropanoate + CoA + NADP+ <=> Acetyl-CoA + CO2 + NADPH + H+ (R00706, EC 1.2.1.18). Catalysed by malonate-semialdehyde dehydrogenase (acetylating) / methylmalonate-semialdehyde dehydrogenase: V910_100213.
- (Z)-But-2-ene-1,2,3-tricarboxylate <=> (2S,3R)-3-Hydroxybutane-1,2,3-tricarboxylate. (2S,3R)-3-Hydroxybutane-1,2,3-tricarboxylate <=> (Z)-But-2-ene-1,2,3-tricarboxylate + H2O (R04425, EC 4.2.1.99). Catalysed by aconitate hydratase A / 2-methylisocitrate dehydratase: V910_101877.
- (2S,3R)-3-Hydroxybutane-1,2,3-tricarboxylate <=> Succinate. (2S,3R)-3-Hydroxybutane-1,2,3-tricarboxylate <=> Pyruvate + Succinate (R00409, EC 4.1.3.30). Catalysed by isocitrate/methylisocitrate lyase: V910_100406.
- Propanoyl-CoA <=> Propionyladenylate. Propionyladenylate + CoA <=> AMP + Propanoyl-CoA (R00926, EC 6.2.1.1, 6.2.1.17). Catalysed by acetyl-CoA synthetase: V910_100231, V910_200789; propionyl-CoA synthetase: V910_100298.
- Propionyladenylate <=> Propanoate. ATP + Propanoate <=> Diphosphate + Propionyladenylate (R01354, EC 6.2.1.1, 6.2.1.17). Catalysed by acetyl-CoA synthetase: V910_100231, V910_200789; propionyl-CoA synthetase: V910_100298.
- Thiamin diphosphate + 2-Oxobutanoate => 2-(alpha-Hydroxypropyl)thiamine diphosphate. 2-Oxobutanoate + Thiamin diphosphate <=> 2-(alpha-Hydroxypropyl)thiamine diphosphate + CO2 (R10996, EC 1.2.4.4). Catalysed by 2-oxoisovalerate dehydrogenase E1 component subunit alpha: V910_200728; 2-oxoisovalerate dehydrogenase E1 component subunit beta: V910_200727; 2-oxoisovalerate dehydrogenase E1 component: V910_200060, V910_200210.
- 2-(alpha-Hydroxypropyl)thiamine diphosphate + Enzyme N6-(lipoyl)lysine <=> Enzyme N6-(S-propyldihydrolipoyl)lysine + Thiamin diphosphate (R10997, EC 1.2.4.4). Catalysed by 2-oxoisovalerate dehydrogenase E1 component subunit alpha: V910_200728; 2-oxoisovalerate dehydrogenase E1 component subunit beta: V910_200727; 2-oxoisovalerate dehydrogenase E1 component: V910_200060, V910_200210.
- Enzyme N6-(dihydrolipoyl)lysine => Enzyme N6-(lipoyl)lysine. Enzyme N6-(dihydrolipoyl)lysine + NAD+ <=> Enzyme N6-(lipoyl)lysine + NADH + H+ (R07618, EC 1.8.1.4). Catalysed by dihydrolipoyl dehydrogenase: V910_100136, lpdA-2 (V910_100861), lpdA (V910_200725).
- Propanoate <=> Propanoyl-CoA. Acetyl-CoA + Propanoate <=> Acetate + Propanoyl-CoA (R00928, EC 2.8.3.1). Catalysed by propionate CoA-transferase: V910_100020.
- Propanoate <=> Propanoyl phosphate. ATP + Propanoate <=> ADP + Propanoyl phosphate (R01353, EC 2.7.2.1). Catalysed by acetate kinase: V910_200855.
- 3-Oxopropanoate <=> beta-Alanine. L-Alanine + 3-Oxopropanoate <=> Pyruvate + beta-Alanine (R00907, EC 2.6.1.18). Catalysed by beta-alanine--pyruvate transaminase: V910_200366.
- Acetyl-CoA => Malonyl-CoA. ATP + Acetyl-CoA + HCO3- <=> ADP + Orthophosphate + Malonyl-CoA (R00742, EC 6.4.1.2). Catalysed by acetyl-CoA carboxylase, biotin carboxylase subunit: V910_101076; acetyl-CoA carboxylase carboxyl transferase subunit beta: V910_102038; acetyl-CoA carboxylase biotin carboxyl carrier protein: V910_101075.
- (S)-Methylmalonate semialdehyde => Propanoyl-CoA. (S)-Methylmalonate semialdehyde + CoA + NAD+ <=> Propanoyl-CoA + CO2 + NADH + H+ (R00935, EC 1.2.1.27). Catalysed by malonate-semialdehyde dehydrogenase (acetylating) / methylmalonate-semialdehyde dehydrogenase: V910_100213.
- Succinate <=> Succinyl-CoA. ATP + Succinate + CoA <=> ADP + Orthophosphate + Succinyl-CoA (R00405, EC 6.2.1.5). Catalysed by succinyl-CoA synthetase alpha subunit: V910_100130; succinyl-CoA synthetase beta subunit: V910_100129.
- Glycerone phosphate => Methylglyoxal. Glycerone phosphate <=> Methylglyoxal + Orthophosphate (R01016, EC 4.2.3.3). Catalysed by methylglyoxal synthase: mgsA (V910_200246).
- (S)-Lactate <=> Lactoyl-CoA. Lactoyl-CoA + Propanoate <=> (S)-Lactate + Propanoyl-CoA (R01449, EC 2.8.3.1). Catalysed by propionate CoA-transferase: V910_100020.

## Modules complete in this genome
- Propanoyl-CoA metabolism, propanoyl-CoA => succinyl-CoA (M00741)
